beta-Alanine metabolism in Clostridium botulinum A str. ATCC 3502
Subsystem of KBase model GCF_000063585.1, a genome-scale metabolic model of Clostridium botulinum A str. ATCC 3502. It holds 4 reactions and 3 genes.
The model file names no subsystems; reactions are grouped by the subsystem or pathway that their identifiers have in BiGG, VMH, KEGG or MetaCyc, so a group may be only a fragment of its pathway.

- L-Aspartate + H+ -> CO2 + beta-Alanine in the cytosol. L-aspartate 1-carboxy-lyase (beta-alanine-forming) (EC 4.1.1.11, 4.1.1.15), encoded by panD. KEGG R00489.
- NADH + 2 H+ + beta-Alanine <-> H2O + NAD + 3-Aminopropanal in the cytosol. 3-aminopropanal:NAD+ oxidoreductase (EC 1.2.1.-, 1.2.1.19, 1.2.1.3), encoded by CBO_RS05595. KEGG R00904.
- NH3 + H2O2 + 3-Aminopropanal -> H2O + O2 + 1,3-Propanediamine in the cytosol. primary-amine oxidase (EC 1.4.3.21, 1.4.3.22, 1.4.3.6), no gene assigned. KEGG R03139.
- ATP + beta-Alanine + Pantoate -> PPi + AMP + 2 H+ + PAN in the cytosol. (R)-Pantoate:beta-alanine ligase (AMP-forming) (EC 6.3.2.1), encoded by panC. KEGG R02473.